Pathway: Efferocytosis - Pseudomonas fluorescens A506
KEGG pathway pfc04148
Organism: Pseudomonas fluorescens A506 (Prokaryotes > Bacteria > other Gammaproteobacteria > Pseudomonas)
The steps and any description are KEGG's general ones. This genome's genes are matched to them by orthology.
Class: Cellular Processes > Transport and catabolism

## Genes
  speC (PflA506_0801): ornithine decarboxylase [K01581; EC 4.1.1.17]
  petA (PflA506_0832): ubiquinol-cytochrome c reductase, iron-sulfur subunit [K00411; EC 7.1.1.8]
